NAD metabolism in Acinetobacter baumannii AB TG27335
Subsystem of AGORA2 Acinetobacter baumannii AB TG27335, a genome-scale metabolic model of Acinetobacter baumannii AB TG27335, version 2.01. It holds 19 reactions and 19 genes.

1. L-aspartate oxidase (ASPO1), EC 1.4.3.16
   L-aspartate + H2O + O2 → Hydrogen peroxide + Ammonium + Oxaloacetate  (cytosol)
   Genes: B783_RS0110595

2. L-aspartate oxidase (ASPO5), EC 1.4.3.16
   L-aspartate + Fumarate → H+ + Iminoaspartate + Succinate  (cytosol)

3. quinolinate synthase (QULNS), EC 4.1.99.-
   Dihydroxyacetone phosphate + Iminoaspartate → 2 H2O + phosphate + quinolinate(2-)  (cytosol)
   Genes: 1221286.3.1259.peg

4. Nicotinate-Nucleotide Diphosphorylase (Carboxylating) (NNDPR), EC 2.4.2.19
   2 H+ + 5-Phospho-alpha-D-ribose 1-diphosphate + quinolinate(2-) → CO2 + Nicotinate D-ribonucleotide + Diphosphate  (cytosol)
   Genes: 1221286.3.2942.peg

5. Nicotinate-Nucleotide Adenylyltransferase (NNATr), EC 2.7.7.1, 2.7.7.18
   ATP + H+ + Nicotinate D-ribonucleotide → Deamino-NAD+ + Diphosphate  (cytosol)
   Genes: 1221286.3.2034_6.peg

6. NAD synthase (nh3) (NADS1), EC 6.3.1.5, 6.3.5.1
   ATP + Deamino-NAD+ + Ammonium → AMP + H+ + NAD+ + Diphosphate  (cytosol)
   Genes: 1221286.3.120.peg

7. NAD Synthase (Glutamine-Hydrolysing) (NADS2), EC 6.3.5.1
   ATP + Deamino-NAD+ + L-glutamine + H2O → AMP + L-glutamate + H+ + NAD+ + Diphosphate  (cytosol)
   Genes: B783_RS0100650

8. Nicotinate-nucleotide dimethylbenzimidazole phosphoribosyltransferase (NNDMBRT), EC 2.4.2.21
   5,6-Dimethylbenzimidazole + Nicotinate D-ribonucleotide → N1-(5-Phospho-alpha-D-ribosyl)-5,6-dimethylbenzimidazole + H+ + Nicotinate  (cytosol)
   Genes: B783_RS0109215

9. NAPRTase (NAPRT), EC 2.4.2.11
   H+ + Nicotinate + 5-Phospho-alpha-D-ribose 1-diphosphate → Nicotinate D-ribonucleotide + Diphosphate  (cytosol)
   Genes: B783_RS0113545

10. Nicotinate D-Ribonucleotide Phosphohydrolase (NT5C), EC 3.1.3.-, 3.1.3.5
   H2O + Nicotinate D-ribonucleotide → Nicotinate D-ribonucleoside + phosphate  (cytosol)
   Genes: B783_RS0114045

11. nucleotide phosphatase (NP1_r), EC 2.4.2.1
   H+ + Nicotinate + alpha-D-Ribose 1-phosphate ⇌ Nicotinate D-ribonucleoside + phosphate  (cytosol)
   Genes: B783_RS0113705

12. L-aspartate oxidase (ASPO6), EC 1.4.3.16
   L-aspartate + O2 → Hydrogen peroxide + H+ + Iminoaspartate  (cytosol)
   Genes: 1221286.3.2014.peg

13. NAD Kinase (NADK), EC 2.7.1.23
   ATP + NAD+ → ADP + H+ + NADP+  (cytosol)
   Genes: B783_RS0101175

14. NAD kinase (dTTP) (NADK2), EC 2.7.1.23
   dTTP + NAD+ → dTDP + H+ + NADP+  (cytosol)
   Genes: B783_RS0101175

15. Purine-Nucleoside Phosphorylase (PNP), EC 2.4.2.-, 2.4.2.1
   phosphate + N-Ribosylnicotinamide ⇌ H+ + Nicotinamide + alpha-D-Ribose 1-phosphate  (cytosol)
   Genes: B783_RS0113705

16. Nicotinamide Ribotide (NMN) Synthetase (NMNS), EC 2.4.2.12
   H+ + Nicotinamide + 5-Phospho-alpha-D-ribose 1-diphosphate → NMN + Diphosphate  (cytosol)
   Genes: B783_RS0106145

17. nicotinamide-nucleotide adenylyltransferase (NMNAT), EC 2.7.7.1, 2.7.7.18
   ATP + H+ + NMN → NAD+ + Diphosphate  (cytosol)
   Genes: B783_RS0110690

18. nicotinamidase (NNAM), EC 3.5.1.19
   H2O + Nicotinamide → Nicotinate + Ammonium  (cytosol)
   Genes: B783_RS0113720

19. NAD(P) transhydrogenase (B-specific) (THD1), EC 1.6.1.1
   NAD+ + NADPH ⇌ NADH + NADP+  (cytosol)
   Genes: B783_RS0100920 or (B783_RS0105540 or B783_RS0105545) or B783_RS0105535